Peroxisome - Blattabacterium sp. (Blaberus giganteus)
KEGG pathway bbg04146
Organism: Blattabacterium sp. (Blaberus giganteus) (Prokaryotes > Bacteria > Bacteroidota > Blattabacterium)
The steps and any description are KEGG's general ones. This genome's genes are matched to them by orthology.
Class: Cellular Processes > Transport and catabolism

Genes
  icd (BGIGA_355): isocitrate dehydrogenase (NADP+) [K00031; EC 1.1.1.42]
  mvaK (BGIGA_541): mevalonate kinase [K00869; EC 2.7.1.36]
  sodA (BGIGA_340): superoxide dismutase [K04564; EC 1.15.1.1]
